A KEGG organism pathway
Organism: Mycobacterium tuberculosis variant bovis BCG Korea 1168P (Prokaryotes > Bacteria > Actinomycetota > Mycobacterium)
Genes are placed on KEGG's reference pathway by orthology. The organism may not use every step.
Only part of this genome's gene assignments is listed here.

[Reactions]
- L-Tyrosine <=> 3-(4-Hydroxyphenyl)pyruvate. L-Tyrosine + 2-Oxoglutarate <=> 3-(4-Hydroxyphenyl)pyruvate + L-Glutamate (R00734, EC 2.6.1.9). Catalysed by histidinol-phosphate aminotransferase: K60_016830, K60_023150, K60_039130.
- 3,4-Dihydroxyphenylacetate => Homovanillate. S-Adenosyl-L-methionine + 3,4-Dihydroxyphenylacetate <=> S-Adenosyl-L-homocysteine + Homovanillate (R03304, EC 2.1.1.6). Catalysed by catechol O-methyltransferase: K60_017890.
- Tyramine => 4-Hydroxyphenylacetaldehyde. Tyramine + H2O + Oxygen <=> 4-Hydroxyphenylacetaldehyde + Ammonia + Hydrogen peroxide (R02382, EC 1.4.3.4). Catalysed by monoamine oxidase: K60_032900.
- Succinate semialdehyde => Succinate. Succinate semialdehyde + NAD+ + H2O <=> Succinate + NADH + H+ (R00713, EC 1.2.1.16). Catalysed by succinate-semialdehyde dehydrogenase / glutarate-semialdehyde dehydrogenase: K60_002550, K60_018190.
- Succinate semialdehyde => Succinate. Succinate semialdehyde + NADP+ + H2O <=> Succinate + NADPH + H+ (R00714, EC 1.2.1.16, 1.2.1.79). Catalysed by succinate-semialdehyde dehydrogenase / glutarate-semialdehyde dehydrogenase: K60_002550, K60_018190.
- Dopamine => 3,4-Dihydroxyphenylacetaldehyde. Dopamine + H2O + Oxygen <=> 3,4-Dihydroxyphenylacetaldehyde + Ammonia + Hydrogen peroxide (R04300, EC 1.4.3.4). Catalysed by monoamine oxidase: K60_032900.
- Dopamine => 3-Methoxytyramine. S-Adenosyl-L-methionine + Dopamine <=> S-Adenosyl-L-homocysteine + 3-Methoxytyramine (R04301, EC 2.1.1.6). Catalysed by catechol O-methyltransferase: K60_017890.
- 3-Methoxytyramine => 3-Methoxy-4-hydroxyphenylacetaldehyde. 3-Methoxytyramine + H2O + Oxygen <=> 3-Methoxy-4-hydroxyphenylacetaldehyde + Hydrogen peroxide + Ammonia (R04890, EC 1.4.3.4). Catalysed by monoamine oxidase: K60_032900.
- L-Noradrenaline => 3,4-Dihydroxymandelaldehyde. L-Noradrenaline + H2O + Oxygen <=> 3,4-Dihydroxymandelaldehyde + Ammonia + Hydrogen peroxide (R02532, EC 1.4.3.4). Catalysed by monoamine oxidase: K60_032900.
- 3,4-Dihydroxymandelate <=> 3-Methoxy-4-hydroxymandelate. S-Adenosyl-L-methionine + 3,4-Dihydroxymandelate <=> S-Adenosyl-L-homocysteine + 3-Methoxy-4-hydroxymandelate (R04887, EC 2.1.1.6). Catalysed by catechol O-methyltransferase: K60_017890.
- L-Noradrenaline => L-Normetanephrine. S-Adenosyl-L-methionine + L-Noradrenaline <=> S-Adenosyl-L-homocysteine + L-Normetanephrine (R02534, EC 2.1.1.6). Catalysed by catechol O-methyltransferase: K60_017890.
- L-Normetanephrine => 3-Methoxy-4-hydroxyphenylglycolaldehyde. L-Normetanephrine + H2O + Oxygen <=> 3-Methoxy-4-hydroxyphenylglycolaldehyde + Ammonia + Hydrogen peroxide (R04893, EC 1.4.3.4). Catalysed by monoamine oxidase: K60_032900.
- L-Adrenaline => 3,4-Dihydroxymandelaldehyde. L-Adrenaline + H2O + Oxygen <=> 3,4-Dihydroxymandelaldehyde + Methylamine + Hydrogen peroxide (R02919, EC 1.4.3.4). Catalysed by monoamine oxidase: K60_032900.
- L-Adrenaline => L-Metanephrine. S-Adenosyl-L-methionine + L-Adrenaline <=> S-Adenosyl-L-homocysteine + L-Metanephrine (R02920, EC 2.1.1.6). Catalysed by catechol O-methyltransferase: K60_017890.
- L-Metanephrine => 3-Methoxy-4-hydroxyphenylglycolaldehyde. L-Metanephrine + H2O + Oxygen <=> 3-Methoxy-4-hydroxyphenylglycolaldehyde + Hydrogen peroxide + Methylamine (R04894, EC 1.4.3.4). Catalysed by monoamine oxidase: K60_032900.
- 3,4-Dihydroxyphenylethyleneglycol <=> 3,4-Dihydroxymandelaldehyde. 3,4-Dihydroxyphenylethyleneglycol + NAD+ <=> 3,4-Dihydroxymandelaldehyde + NADH + H+ (R04880, EC 1.1.1.1). Catalysed by alcohol dehydrogenase: K60_016290; S-(hydroxymethyl)glutathione dehydrogenase / alcohol dehydrogenase: K60_008140; alcohol dehydrogenase, propanol-preferring: K60_019490.
- 3,4-Dihydroxyphenylethyleneglycol => 3-Methoxy-4-hydroxyphenylethyleneglycol. S-Adenosyl-L-methionine + 3,4-Dihydroxyphenylethyleneglycol <=> S-Adenosyl-L-homocysteine + 3-Methoxy-4-hydroxyphenylethyleneglycol (R04881, EC 2.1.1.6). Catalysed by catechol O-methyltransferase: K60_017890.

Name of this pathway: Tyrosine metabolism - Mycobacterium tuberculosis variant bovis BCG Korea 1168P
KEGG pathway mbk00350
Class: Metabolism > Amino acid metabolism
